One subsystem of Snodgrassella_alvi_wkB2GF (mSoraya/microbial_interactions), a genome-scale metabolic model of Snodgrassella alvi wkB2: 3 reactions and 2 genes.
The model file names no subsystems; reactions are grouped by the subsystem or pathway that their identifiers have in BiGG, VMH, KEGG or MetaCyc, so a group may be only a fragment of its pathway.

- 2 Fe3+ [extracellular space] + Ubiquinol [cytosol] => 2 Fe2+ [extracellular space] + 2 H+ [extracellular space] + Ubiquinone [cytosol]. Quinon:iron(III) oxidoreductase, no gene assigned.
- 3 H+ [cytosol] + Nicotinamide adenine dinucleotide - reduced [cytosol] + Ubiquinone [cytosol] => Nicotinamide adenine dinucleotide [cytosol] + 2 H+ [extracellular space] + Ubiquinol [cytosol]. NADH dehydrogenase, encoded by nuoF.
- Flavin adenine dinucleotide reduced + Ubiquinone => Flavin adenine dinucleotide oxidized + Ubiquinol in the cytosol. Succinate dehydrogenase cytochrome b, encoded by SALWKB2_RS08485.

Genes: nuoF, SALWKB2_RS08485

Subsystem: Energy Metabolism